AGORA2 Bacillus cereus HuA2 4: Pentose phosphate pathway
Organism: Bacillus cereus HuA2 4
23 reactions and 36 genes.

reaction | equation | compartment | EC | gene rule | PMID
DRBK: Deoxyribokinase | ATP + 2-deoxy-D-ribose -> 2-deoxy-D-ribose 5-phosphate(2-) + ADP + proton | cytosol | 2.7.1.15 | IG7_RS02710 or WP_002140386.1 | -
DRPAr: 2-Deoxy-D-ribose-5-phosphate acetaldehyde-lyase | 2-deoxy-D-ribose 5-phosphate(2-) <-> Acetaldehyde + Glyceraldehyde 3-phosphate | cytosol | 4.1.2.4 | IG7_RS08430 | -
EDA_R: 2-dehydro-3-deoxy-D-gluconate-6-phosphate | 2-Dehydro-3-deoxy-D-gluconate 6-phosphate <-> Glyceraldehyde 3-phosphate + Pyruvate | cytosol | 4.1.2.14 | 1053203.3.837_1.peg | -
TALA: Transaldolase | Glyceraldehyde 3-phosphate + Sedoheptulose 7-phosphate <-> D-Erythrose 4-phosphate + D-Fructose 6-phosphate | cytosol | 2.2.1.2 | 1053203.3.3181_41.peg or 1053203.3.533_41.peg | -
FBA3: Sedoheptulose 1,7-bisphosphate D-glyceraldehyde-3-phosphate-lyase | Sedoheptulose 1,7-bisphosphate <-> Dihydroxyacetone phosphate + D-Erythrose 4-phosphate | cytosol | 4.1.2.13 | IG7_RS25245 | -
TKT2: Transketolase | D-Erythrose 4-phosphate + D-xylulose 5-phosphate(2-) <-> D-Fructose 6-phosphate + Glyceraldehyde 3-phosphate | cytosol | 2.2.1.1 | 1053203.3.3461_42.peg | -
TDPGAT: D-xylulose-5-phosphate:thiamin diphosphate glycolaldehydetransferase | proton + Thiamine diphosphate + D-xylulose 5-phosphate(2-) <-> alpha,beta-Dihydroxyethyl-ThDP + Glyceraldehyde 3-phosphate | cytosol | - | WP_002143098.1 | -
TKT1: Transketolase | alpha-D-Ribose 5-phosphate + D-xylulose 5-phosphate(2-) <-> Glyceraldehyde 3-phosphate + Sedoheptulose 7-phosphate | cytosol | 2.2.1.1 | 1053203.3.3461_42.peg | -
PFK_3: ATPSedoheptulose 7-phosphate 1-phosphotransferase | ATP + Sedoheptulose 7-phosphate -> ADP + proton + Sedoheptulose 1,7-bisphosphate | cytosol | 2.7.1.11 | IG7_RS21560 or (IG7_RS26065 or IG7_RS26060 or WP_002009621.1) | -
r0570: 2-Deoxy-D-Ribose 1-Phosphate 1, 5-Phosphomutase Ec:5.4.2.7 | 2-Deoxy-D-ribose 1-phosphate <-> 2-deoxy-D-ribose 5-phosphate(2-) | cytosol | 5.4.2.7 | (IG7_RS19115 or WP_002014935.1) or (WP_002012651.1 or IG7_RS10595) | -
G6PBDH: beta-D-Glucose-6-phosphateNADP+ 1-oxoreductase | beta-D-glucose 6-phosphate + Nicotinamide adenine dinucleotide phosphate <-> 6-phospho-D-glucono-1,5-lactone + proton + Nicotinamide adenine dinucleotide phosphate - reduced | cytosol | 1.1.1.49 | 1053203.3.3183_46.peg | -
PGL: 6-Phosphogluconolactonase | 6-phospho-D-glucono-1,5-lactone + Water -> 6-Phospho-D-gluconate + proton | cytosol | 3.1.1.31 | 1053203.3.3179_32.peg or 1053203.3.3529_32.peg | -
GND: Phosphogluconate Dehydrogenase | 6-Phospho-D-gluconate + Nicotinamide adenine dinucleotide phosphate -> Carbon dioxide + Nicotinamide adenine dinucleotide phosphate - reduced + D-ribulose 5-phosphate(2-) | cytosol | 1.1.1.351, 1.1.1.44 | 1053203.3.2153_18.peg or 1053203.3.3182_18.peg | -
RPE: Ribulose 5-Phosphate 3-Epimerase | D-ribulose 5-phosphate(2-) <-> D-xylulose 5-phosphate(2-) | cytosol | 5.1.3.1 | (WP_002014505.1 or IG7_RS17965) or (WP_002140854.1 or IG7_RS05370) | -
RPI: Ribose-5-Phosphate Isomerase | alpha-D-Ribose 5-phosphate <-> D-ribulose 5-phosphate(2-) | cytosol | 5.3.1.6 | 1053203.3.2662_39.peg or 1053203.3.5169_40.peg | -
G6PDH2: glucose 6-phosphate dehydrogenase | D-Glucose 6-phosphate + Nicotinamide adenine dinucleotide phosphate -> 6-phospho-D-glucono-1,5-lactone + proton + Nicotinamide adenine dinucleotide phosphate - reduced | cytosol | - | 1053203.3.3183_46.peg | -
GNK: gluconokinase | ATP + D-gluconate -> 6-Phospho-D-gluconate + ADP + proton | cytosol | 2.7.1.12 | (IG7_RS15455 or IG7_RS10470) or (IG7_RS15455 or IG7_RS10470) | -
GNOX: beta-D-Glucose:NAD+ 1-oxoreductase | beta D-glucose + Nicotinamide adenine dinucleotide <-> Gluconolactone + proton + Nicotinamide adenine dinucleotide - reduced | cytosol | 1.1.1.47 | 1053203.3.3836_16.peg or 1053203.3.4570_16.peg | -
GNOXy: beta-D-Glucose:NADP+ 1-oxoreductase | beta D-glucose + Nicotinamide adenine dinucleotide phosphate <-> Gluconolactone + proton + Nicotinamide adenine dinucleotide phosphate - reduced | cytosol | 1.1.1.47 | 1053203.3.3836_16.peg or 1053203.3.4570_16.peg | -
PPM: Phosphopentomutase | alpha-D-Ribose 1-phosphate <-> alpha-D-Ribose 5-phosphate | cytosol | 5.4.2.-, 5.4.2.2, 5.4.2.7 | (WP_002014935.1 or IG7_RS19115) or (IG7_RS10595 or WP_002012651.1) | -
PRPPS: Phosphoribosylpyrophosphate Synthetase | ATP + alpha-D-Ribose 5-phosphate <-> AMP + proton + 5-Phospho-alpha-D-ribose 1-diphosphate | cytosol | 2.7.6.1 | IG7_RS26220 or WP_002091580.1 | -
RBK: Ribokinase | ATP + D-ribose -> ADP + proton + alpha-D-Ribose 5-phosphate | cytosol | 2.7.1.15 | IG7_RS02710 or WP_002140386.1 | -
RBK_D: D-Ribulokinase | ATP + D-ribulose -> ADP + proton + D-ribulose 5-phosphate(2-) | cytosol | 2.7.1.47 | IG7_RS01535 or WP_002140242.1 | -